faecalibacterium_taiwanense (brovolia/bacmodel): glyoxylate assimilation
Organism: Faecalibacterium taiwanense
3 reactions and 2 genes.

1. 3-Hydroxypropionyl-CoA hydro-lyase (rxn02181_c0), EC 4.2.1.116
   3-Hydroxypropanoyl-CoA <=> H2O + Acrylyl-CoA  (cytosol)
   KEGG R03045; MetaNetX MNXR100691

2. Acetyl-CoA carbon-dioxide ligase (rxn05321_c0), EC 2.1.3.15
   Acetyl-CoA + carboxybiotin => Malonyl-CoA + BIOT  (cytosol)
   Genes: scaffold2_size492260_164 and scaffold2_size492260_165

3. Acetyl-CoA:carbon-dioxide ligase (ADP-forming) (rxn06673_c0), EC 2.1.3.15
   Acetyl-CoA + Carboxybiotin-carboxyl-carrier protein => Malonyl-CoA + Holo-[carboxylase]  (cytosol)
   Genes: scaffold2_size492260_164 and scaffold2_size492260_165
   KEGG R04386; MetaNetX MNXR95220

Genes: scaffold2_size492260_164, scaffold2_size492260_165